Transport reactions in Homo sapiens (part 10 of 21)
Subsystem of blankName (saracardoso/Metabolic_Models), a genome-scale metabolic model of Homo sapiens. It holds 4034 reactions and 586 genes.

reaction | equation | compartment | EC | gene rule | PMID
MAR00769 | glucosylceramide pool [cytosol] <=> glucosylceramide pool [lysosome] | several | - | - | -
MAR00782 | sphingosine-1-phosphate [cytosol] => sphingosine-1-phosphate [extracellular] | several | - | - | - Closed in the default model.
MAR03858 | D-lactate [extracellular] + H+ [extracellular] => D-lactate [cytosol] + H+ [cytosol] | several | - | SLC16A8 or SLC16A6 or SLC16A7 or SLC16A3 or SLC16A1 or SLC16A4 or SLC16A5 | -
MAR08513 | D-lactate [cytosol] + H+ [cytosol] <=> D-lactate [mitochondria] + H+ [mitochondria] | several | - | SLC16A1 | -
MAR03959 | O2- [cytosol] => O2- [extracellular] | several | - | - | - Closed in the default model.
MAR03964 | ATP + H2O => ADP + H+ + Pi | cytosol | - | - | - Closed in the default model.
MAR04062 | pyridoxal [cytosol] <=> pyridoxal [extracellular] | several | - | - | 14977409, 4469603
MAR04063 | pyridoxal-phosphate [cytosol] <=> pyridoxal-phosphate [extracellular] | several | - | - | 14977409
MAR04249 | xanthurenate [cytosol] <=> xanthurenate [extracellular] | several | - | - | 18124509, 6027578
MAR04432 | methylimidazoleacetic acid [cytosol] <=> methylimidazoleacetic acid [extracellular] | several | - | - | -
MAR04847 | adenine [cytosol] <=> adenine [extracellular] | several | - | SLC29A2 | 12838422, 168203, 3728675, 8438778, 12006583, 14747464, 16595656, 17187757, 17279066, 6778226, 7479738, 7419607, 1260500
MAR04848 | hypoxanthine [cytosol] <=> hypoxanthine [extracellular] | several | - | SLC29A2 | 12838422, 168203, 3728675, 8438778, 12006583, 14747464, 16595656, 17187757, 17279066, 6778226, 7479738, 7419607, 1260500
MAR04873 | NH3 [cytosol] => NH3 [extracellular] | several | - | RHAG | 3888072 Closed in the default model.
MAR04882 | uracil [cytosol] <=> uracil [extracellular] | several | - | SLC29A2 | 12838422, 168203, 3728675, 8438778, 12006583, 14747464, 16595656, 17187757, 17279066, 6778226, 7479738, 7419607, 1260500
MAR04885 | H2O [cytosol] => H2O [extracellular] | several | - | AQP6 or SLC5A1 or AQP8 or AQP10 or AQP5 or AQP7 or AQP3 or AQP2 or AQP4 or AQP1 or AQP7B | 3888072, 4684694 Closed in the default model.
MAR04896 | O2 [cytosol] <=> O2 [extracellular] | several | - | - | -
MAR04910 | 3 Na+ [extracellular] + Pi [extracellular] => 3 Na+ [cytosol] + Pi [cytosol] | several | - | SLC17A2 or SLC17A3 or SLC17A1 or SLC34A1 or SLC17A4 or SLC34A2 | 12750889, 12759754, 12806205, 12811560 Closed in the default model.
MAR04911 | 3 Na+ [extracellular] + 2 Pi [extracellular] => 3 Na+ [cytosol] + 2 Pi [cytosol] | several | - | SLC20A1 or SLC20A2 | - Closed in the default model.
MAR04912 | 2 Na+ [extracellular] + Pi [extracellular] => 2 Na+ [cytosol] + Pi [cytosol] | several | - | SLC20A1 or SLC20A2 or SLC34A3 | - Closed in the default model.
MAR04919 | CO2 [cytosol] <=> CO2 [extracellular] | several | - | - | 3888072, 911815
MAR04938 | 3 Na+ [extracellular] + succinate [extracellular] => 3 Na+ [cytosol] + succinate [cytosol] | several | - | SLC13A3 | 12739168, 12915942 Closed in the default model.
MAR04939 | 2 Na+ [extracellular] + succinate [extracellular] => 2 Na+ [cytosol] + succinate [cytosol] | several | - | SLC13A2 | - Closed in the default model.
MAR04947 | UTP [cytosol] <=> UTP [extracellular] | several | - | - | 179827, 9305892
MAR04948 | acetaldehyde [cytosol] <=> acetaldehyde [extracellular] | several | - | - | -
MAR04949 | urea [cytosol] <=> urea [extracellular] | several | - | AQP9 or SLC14A2 or SLC14A1 | 10505683, 10747366, 11546670, 12571750, 12856182, 8514890, 9124577
MAR04969 | nicotinamide [cytosol] <=> nicotinamide [extracellular] | several | - | - | 17928533
MAR04980 | thymine [cytosol] => thymine [extracellular] | several | - | SLC29A2 | 12838422, 168203, 3728675, 8438778, 12006583, 14747464, 16595656, 17187757, 17279066, 6778226, 7479738, 7419607, 1260500 Closed in the default model.
MAR04985 | guanine [cytosol] => guanine [extracellular] | several | - | SLC29A2 | 12838422, 168203, 3728675, 8438778, 12006583, 14747464, 16595656, 17187757, 17279066, 6778226, 7479738, 7419607, 1260500 Closed in the default model.
MAR04990 | H2S [cytosol] <=> H2S [extracellular] | several | - | - | -
MAR04993 | pyridoxine [cytosol] <=> pyridoxine [extracellular] | several | - | - | 14977409
MAR04994 | spermidine [cytosol] <=> spermidine [extracellular] | several | - | SLC22A1 | 1526979
MAR04996 | glucosamine [extracellular] => glucosamine [cytosol] | several | - | SLC2A1 or SLC2A2 or SLC2A4 | 12750891
MAR05000 | ethanol [cytosol] <=> ethanol [extracellular] | several | - | - | -
MAR05002 | ribitol [cytosol] <=> ribitol [extracellular] | several | - | - | 15234337
MAR05005 | bilirubin [extracellular] + Na+ [extracellular] => bilirubin [cytosol] + Na+ [cytosol] | several | - | CP | 11023036, 1554704, 18021224, 4553030, 8725559 Closed in the default model.
MAR05009 | NO [cytosol] <=> NO [extracellular] | several | - | - | -
MAR05010 | pyridoxamine [cytosol] <=> pyridoxamine [extracellular] | several | - | - | 14977409
MAR05011 | methylglyoxal [cytosol] <=> methylglyoxal [extracellular] | several | - | - | -
MAR05020 | D-3-amino-isobutanoate [cytosol] => D-3-amino-isobutanoate [extracellular] | several | - | - | -
MAR05023 | NH4+ [cytosol] <=> NH4+ [extracellular] | several | - | RHAG | -
MAR05198 | albumin [cytosol] => albumin [extracellular] | several | - | - | 15843442, 2396980, 3578517, 9160046 Closed in the default model.
MAR05197 | albumin [extracellular] => albumin [lysosome] | several | - | - | 15843442, 2396980, 3578517, 9160046 Closed in the default model.
MAR05200 | antichymotrypsin [cytosol] => antichymotrypsin [extracellular] | several | - | - | - Closed in the default model.
MAR05199 | antichymotrypsin [extracellular] => antichymotrypsin [lysosome] | several | - | - | - Closed in the default model.
MAR05202 | antitrypsin [cytosol] <=> antitrypsin [extracellular] | several | - | - | 12023832, 15843442, 2396980, 3578517, 7544533, 9160046
MAR05201 | antitrypsin [extracellular] => antitrypsin [lysosome] | several | - | - | 12023832, 15843442, 2396980, 3578517, 7544533, 9160046 Closed in the default model.
MAR05206 | apoA1 [cytosol] => apoA1 [extracellular] | several | - | - | 15976321, 16680030 Closed in the default model.
MAR05204 | apoA1 [extracellular] => apoA1 [lysosome] | several | - | - | 12006608 Closed in the default model.
MAR05213 | fibrinogen [cytosol] => fibrinogen [extracellular] | several | - | - | 10766195, 11460506, 18676163, 2695254 Closed in the default model.
MAR05212 | fibrinogen [extracellular] => fibrinogen [lysosome] | several | - | - | 10766195, 11460506, 18676163, 2695254 Closed in the default model.
MAR05215 | haptoglobin [cytosol] => haptoglobin [extracellular] | several | - | - | - Closed in the default model.
MAR05214 | haptoglobin [extracellular] => haptoglobin [lysosome] | several | - | - | - Closed in the default model.
MAR05216 | plasminogen [cytosol] => plasminogen [extracellular] | several | - | - | - Closed in the default model.
MAR05217 | plasminogen [extracellular] => plasminogen [lysosome] | several | - | - | - Closed in the default model.
MAR05219 | prothrombin [cytosol] => prothrombin [extracellular] | several | - | - | - Closed in the default model.
MAR05218 | prothrombin [extracellular] => prothrombin [lysosome] | several | - | - | - Closed in the default model.
MAR05221 | MAM00186c [cytosol] <=> MAM00186s [extracellular] | several | - | - | -
MAR05220 | MAM00186s [extracellular] => MAM00186l [lysosome] | several | - | - | - Closed in the default model.
MAR05231 | LPL [cytosol] => LPL [extracellular] | several | - | - | - Closed in the default model.
MAR05232 | HDL remnant [extracellular] => HDL remnant [lysosome] | several | - | - | - Closed in the default model.
MAR05236 | HDL [endoplasmic reticulum] => HDL [extracellular] | several | - | - | - Closed in the default model.
MAR05237 | LDL remnant [extracellular] => LDL remnant [lysosome] | several | - | - | -
MAR05240 | LDL [endoplasmic reticulum] => LDL [extracellular] | several | - | - | - Closed in the default model.
MAR05246 | chylomicron remnant [extracellular] => chylomicron remnant [lysosome] | several | - | LDLR | -
MAR05295 | ATP [cytosol] + H2O [cytosol] + K+ [extracellular] + Na+ [cytosol] => ADP [cytosol] + H+ [cytosol] + K+ [cytosol] + Na+ [extracellular] + Pi [cytosol] | several | 3.6.3.9 | (ATP1B4 and FXYD2 and ATP1A1) or (ATP1A2 and ATP1B2 and FXYD2) or (ATP1A2 and ATP1B3 and FXYD2) or (ATP1B4 and ATP1A3 and FXYD2) or (ATP1A3 and FXYD2 and ATP1B1) or (ATP1A3 and ATP1B2 and FXYD2) or (ATP1B3 and ATP1A3 and FXYD2) or (ATP1B4 and ATP1A4 and FXYD2) or (ATP1A4 and FXYD2 and ATP1B1) or (ATP1B2 and ATP1A4 and FXYD2) or (ATP1B3 and ATP1A4 and FXYD2) or (FXYD2 and ATP1B1 and ATP1A1) or (ATP1B2 and FXYD2 and ATP1A1) or (ATP1B3 and FXYD2 and ATP1A1) or (ATP1A2 and ATP1B4 and FXYD2) or (ATP1A2 and FXYD2 and ATP1B1) | 2835623, 6258180 Closed in the default model.
MAR05296 | methanol [cytosol] <=> methanol [extracellular] | several | - | - | -
MAR05303 | ATP [cytosol] <=> ATP [extracellular] | several | - | - | 10913128, 11147574, 11557556, 12269403, 14613890, 15210701, 15958381, 17124168, 179827, 18697206, 3031070, 3244197, 9305892
MAR05413 | H+ [extracellular] + Pi [extracellular] => H+ [cytosol] + Pi [cytosol] | several | - | SLC20A1 or SLC20A2 | - Closed in the default model.
MAR05429 | ATP [cytosol] + H2O [cytosol] + 2 K+ [extracellular] + 3 Na+ [cytosol] => ADP [cytosol] + H+ [cytosol] + 2 K+ [cytosol] + 3 Na+ [extracellular] + Pi [cytosol] | several | - | (ATP1B4 and FXYD2 and ATP1A1) or (ATP1A2 and ATP1B2 and FXYD2) or (ATP1A2 and ATP1B3 and FXYD2) or (ATP1B4 and ATP1A3 and FXYD2) or (ATP1A3 and FXYD2 and ATP1B1) or (ATP1A3 and ATP1B2 and FXYD2) or (ATP1B3 and ATP1A3 and FXYD2) or (ATP1B4 and ATP1A4 and FXYD2) or (ATP1A4 and FXYD2 and ATP1B1) or (ATP1B2 and ATP1A4 and FXYD2) or (ATP1B3 and ATP1A4 and FXYD2) or (FXYD2 and ATP1B1 and ATP1A1) or (ATP1B2 and FXYD2 and ATP1A1) or (ATP1B3 and FXYD2 and ATP1A1) or (ATP1A2 and ATP1B4 and FXYD2) or (ATP1A2 and FXYD2 and ATP1B1) | - Closed in the default model.
MAR05430 | H+ [cytosol] + Na+ [extracellular] => H+ [extracellular] + Na+ [cytosol] | several | - | SLC9A3 or SLC9A1 or SLC9A2 or SLC9A5 or SLC9A4 or SLC9A9 | - Closed in the default model.
MAR05433 | K+ [cytosol] => K+ [extracellular] | several | - | (ABCC8 and KCNJ8) or (ABCC9 and KCNJ8) or (ABCC8 and KCNJ11) or (ABCC9 and KCNJ11) | - Closed in the default model.
MAR05435 | 2 Na+ [extracellular] + taurolithocholate [extracellular] => 2 Na+ [cytosol] + taurolithocholate [cytosol] | several | - | SLC10A1 or SLC10A2 | 11076396, 11819755, 17404808, 6384004 Closed in the default model.
MAR05436 | glycolithocholate [extracellular] + 2 Na+ [extracellular] => glycolithocholate [cytosol] + 2 Na+ [cytosol] | several | - | SLC10A1 or SLC10A2 | 11076396, 11819755, 17404808, 6384004
MAR05437 | 2 Na+ [extracellular] + tauroursodeoxycholate [extracellular] => 2 Na+ [cytosol] + tauroursodeoxycholate [cytosol] | several | - | SLC10A1 or SLC10A2 | 11076396, 11819755, 17404808, 6384004 Closed in the default model.
MAR05438 | glycoursodeoxycholate [extracellular] + 2 Na+ [extracellular] => glycoursodeoxycholate [cytosol] + 2 Na+ [cytosol] | several | - | SLC10A1 or SLC10A2 | 11076396, 11819755, 17404808, 6384004 Closed in the default model.
MAR05440 | bilirubin [extracellular] => bilirubin [cytosol] | several | - | - | 12883891, 12856180, 11023036, 1554704, 18021224, 4553030, 793184, 8725559, 8781017, 12739169 Closed in the default model.
MAR05993 | citrate [extracellular] + H+ [extracellular] => citrate [cytosol] + H+ [cytosol] | several | - | - | -
MAR05994 | citrate [extracellular] + Na+ [extracellular] => citrate [cytosol] + Na+ [cytosol] | several | - | SLC13A2 or SLC13A5 | - Closed in the default model.
MAR05995 | citrate [extracellular] + 2 Na+ [extracellular] => citrate [cytosol] + 2 Na+ [cytosol] | several | - | SLC13A2 | - Closed in the default model.
MAR05996 | citrate [extracellular] + 3 Na+ [extracellular] => citrate [cytosol] + 3 Na+ [cytosol] | several | - | SLC7A6 or SLC13A3 | 12739168, 12915942 Closed in the default model.
MAR05997 | citrate [extracellular] + 4 Na+ [extracellular] => citrate [cytosol] + 4 Na+ [cytosol] | several | - | SLC13A5 | 12915942 Closed in the default model.
MAR06057 | Na+ [extracellular] + Pi [extracellular] => Na+ [cytosol] + Pi [cytosol] | several | - | SLC17A1 | 12811560 Closed in the default model.
MAR06247 | prostaglandin F2alpha [extracellular] => prostaglandin F2alpha [cytosol] | several | - | SLC22A2 or SLC22A3 or SLCO2A1 or SLC22A1 | 12883891, 12856180, 11023036, 1554704, 18021224, 4553030, 793184, 8725559, 8781017, 12739169 Closed in the default model.
MAR06252 | 20-hydroxy-arachidonate [cytosol] => 20-hydroxy-arachidonate [extracellular] | several | - | - | 12883891, 12856180, 11023036, 1554704, 18021224, 4553030, 793184, 8725559, 8781017, 12739169 Closed in the default model.
MAR06266 | prostaglandin D2 [extracellular] => prostaglandin D2 [cytosol] | several | - | SLCO2A1 | 12883891, 12856180, 11023036, 1554704, 18021224, 4553030, 793184, 8725559, 8781017, 12739169
MAR06406 | ATP [cytosol] + H2O [cytosol] + lipoic acid [extracellular] + 2 Na+ [extracellular] => ADP [cytosol] + H+ [cytosol] + lipoic acid [cytosol] + 2 Na+ [cytosol] + Pi [cytosol] | several | - | SLC5A6 | 16415531
MAR06424 | alpha-tocotrienol [cytosol] <=> alpha-tocotrienol [extracellular] | several | - | - | -
MAR06439 | gamma-tocotrienol [extracellular] => gamma-tocotrienol [cytosol] | several | - | - | -
MAR06440 | gamma-tocotrienol [cytosol] => gamma-tocotrienol [endoplasmic reticulum] | several | - | - | - Closed in the default model.
MAR06462 | gamma-tocopherol [cytosol] <=> gamma-tocopherol [extracellular] | several | - | - | -
MAR06474 | alpha-tocopherol [cytosol] <=> alpha-tocopherol [extracellular] | several | - | NPC1L1 and SCARB1 | -
MAR06512 | FAD [cytosol] <=> FAD [extracellular] | several | - | MTREX or PHPT1 or MTMR1 or PLPP1 or TRNT1 or MTMR2 or SGPP1 or MTMR6 or PLPP2 or PLPP3 or SGPP2 | 14977409, 17466261
MAR06516 | hydrogen-cyanide [cytosol] <=> hydrogen-cyanide [extracellular] | several | - | - | -
MAR06628 | retinol [extracellular] => retinol [cytosol] | several | - | (RBP1 and STRA6 and RBP4) or (RBP2 and STRA6 and RBP4) | -
MAR06629 | retinol [cytosol] <=> retinol [endoplasmic reticulum] | several | - | - | -
MAR07109 | benzo[a]pyrene [extracellular] => benzo[a]pyrene [cytosol] | several | - | - | -
MAR07111 | naphthalene [extracellular] => naphthalene [cytosol] | several | - | - | -
MAR07113 | aflatoxin B1 [extracellular] => aflatoxin B1 [cytosol] | several | - | - | -
MAR07115 | trichloroethene [extracellular] => trichloroethene [cytosol] | several | - | - | -
MAR07117 | bromobenzene [extracellular] => bromobenzene [cytosol] | several | - | - | -
MAR07119 | 7,12-dimethylbenz[a]anthracene [extracellular] => 7,12-dimethylbenz[a]anthracene [cytosol] | several | - | - | -
MAR07121 | 4-(n-nitrosomethylamino)-1-(3-pyridyl)-1-butanone [extracellular] => 4-(n-nitrosomethylamino)-1-(3-pyridyl)-1-butanone [cytosol] | several | - | - | -
MAR07123 | 1-nitronaphthalene [extracellular] => 1-nitronaphthalene [cytosol] | several | - | - | -
MAR07125 | 1,1-dichloroethylene [extracellular] => 1,1-dichloroethylene [cytosol] | several | - | - | -
MAR07127 | 1,2-dibromoethane [extracellular] => 1,2-dibromoethane [cytosol] | several | - | - | -
MAR07223 | heparan sulfate proteoglycan [Golgi apparatus] => heparan sulfate proteoglycan [extracellular] | several | - | - | -
MAR07224 | heparan sulfate proteoglycan [extracellular] => heparan sulfate proteoglycan [lysosome] | several | - | - | -
MAR07253 | xylitol [cytosol] <=> xylitol [extracellular] | several | - | - | -
MAR07372 | keratan sulfate I [Golgi apparatus] => keratan sulfate I [extracellular] | several | - | - | -
MAR07374 | keratan sulfate I [extracellular] => keratan sulfate I [lysosome] | several | - | - | -
MAR07453 | keratan sulfate II (core 2-linked) [Golgi apparatus] => keratan sulfate II (core 2-linked) [extracellular] | several | - | - | -
MAR07454 | keratan sulfate II (core 2-linked) [extracellular] => keratan sulfate II (core 2-linked) [lysosome] | several | - | - | -
MAR07482 | keratan sulfate II (core 4-linked) [Golgi apparatus] => keratan sulfate II (core 4-linked) [extracellular] | several | - | - | -
MAR07483 | keratan sulfate II (core 4-linked) [extracellular] => keratan sulfate II (core 4-linked) [lysosome] | several | - | - | -
MAR07499 | chondroitin sulfate A (GalNAc4S-GlcA) proteoglycan [Golgi apparatus] => chondroitin sulfate A (GalNAc4S-GlcA) proteoglycan [extracellular] | several | - | SLC29A2 | - Closed in the default model.
MAR07500 | chondroitin sulfate A (GalNAc4S-GlcA) proteoglycan [extracellular] => chondroitin sulfate A (GalNAc4S-GlcA) proteoglycan [lysosome] | several | - | - | -
MAR07511 | chondroitin sulfate B - dermatan sulfate (IdoA2S-GalNAc4S) proteoglycan [Golgi apparatus] => chondroitin sulfate B - dermatan sulfate (IdoA2S-GalNAc4S) proteoglycan [extracellular] | several | - | - | -
MAR07512 | chondroitin sulfate B - dermatan sulfate (IdoA2S-GalNAc4S) proteoglycan [extracellular] => chondroitin sulfate B - dermatan sulfate (IdoA2S-GalNAc4S) proteoglycan [lysosome] | several | - | - | -
MAR07523 | chondroitin sulfate C (GalNAc6S-GlcA) proteoglycan [Golgi apparatus] => chondroitin sulfate C (GalNAc6S-GlcA) proteoglycan [extracellular] | several | - | - | - Closed in the default model.
MAR07524 | chondroitin sulfate C (GalNAc6S-GlcA) proteoglycan [extracellular] => chondroitin sulfate C (GalNAc6S-GlcA) proteoglycan [lysosome] | several | - | - | -
MAR07539 | chondroitin sulfate D (GlcNAc6S-GlcA2S) proteoglycan [Golgi apparatus] => chondroitin sulfate D (GlcNAc6S-GlcA2S) proteoglycan [extracellular] | several | - | - | -
MAR07540 | chondroitin sulfate D (GlcNAc6S-GlcA2S) proteoglycan [extracellular] => chondroitin sulfate D (GlcNAc6S-GlcA2S) proteoglycan [lysosome] | several | - | - | -
MAR07555 | chondroitin sulfate E (GalNAc4,6diS-GlcA) proteoglycan [Golgi apparatus] => chondroitin sulfate E (GalNAc4,6diS-GlcA) proteoglycan [extracellular] | several | - | - | -
MAR07556 | chondroitin sulfate E (GalNAc4,6diS-GlcA) proteoglycan [extracellular] => chondroitin sulfate E (GalNAc4,6diS-GlcA) proteoglycan [lysosome] | several | - | - | -
MAR07579 | PA6 [Golgi apparatus] => PA6 [extracellular] | several | - | - | - Closed in the default model.
MAR07581 | PA6 [extracellular] => PA6 [lysosome] | several | - | - | - Closed in the default model.
MAR07583 | n2m2nmasn [Golgi apparatus] <=> n2m2nmasn [extracellular] | several | - | - | -
MAR07584 | n2m2nmasn [extracellular] => n2m2nmasn [lysosome] | several | - | - | -
MAR07608 | 2-acetyl-1-alkyl-sn-glycero-3-phosphocholine [cytosol] <=> 2-acetyl-1-alkyl-sn-glycero-3-phosphocholine [extracellular] | several | - | - | -
MAR07609 | 1-organyl-2-lyso-sn-glycero-3-phosphocholine [cytosol] => 1-organyl-2-lyso-sn-glycero-3-phosphocholine [extracellular] | several | - | - | - Closed in the default model.
MAR07634 | 3 5-hydroxy-L-tryptophan [cytosol] + 2 ATP [cytosol] + 2 H2O [cytosol] => 3 5-hydroxy-L-tryptophan [extracellular] + 2 ADP [cytosol] + 2 H+ [cytosol] + 2 Pi [cytosol] | several | - | SLC18A1 or SLC18A2 | -
MAR07635 | 3 adrenaline [cytosol] + 2 ATP [cytosol] + 2 H2O [cytosol] => 2 ADP [cytosol] + 3 adrenaline [extracellular] + 2 H+ [cytosol] + 2 Pi [cytosol] | several | - | SLC18A1 or SLC18A2 | - Closed in the default model.
MAR09192 | adrenaline [cytosol] <=> adrenaline [extracellular] | several | - | SLC22A2 or SLC29A4 or SLC22A1 | -
MAR07679 | 1-methylnicotinamide [cytosol] + ATP [cytosol] + H2O [cytosol] => 1-methylnicotinamide [extracellular] + ADP [cytosol] + H+ [cytosol] + Pi [cytosol] | several | - | - | - Closed in the default model.
MAR09618 | 1-methylnicotinamide [cytosol] <=> 1-methylnicotinamide [extracellular] | several | - | SLC22A2 or SLC22A1 | -
MAR07680 | cys-gly [extracellular] + 2 H+ [extracellular] => cys-gly [cytosol] + 2 H+ [cytosol] | several | - | SLC15A1 or SLC15A2 | - Closed in the default model.
MAR07690 | PNP [cytosol] => PNP [extracellular] | several | - | - | - Closed in the default model.
MAR07691 | ATP [cytosol] + cAMP [cytosol] + H2O [cytosol] => ADP [cytosol] + cAMP [extracellular] + H+ [cytosol] + Pi [cytosol] | several | - | ABCC5 or ABCC11 or ABCC4 | -
MAR07692 | ATP [cytosol] + cGMP [cytosol] + H2O [cytosol] => ADP [cytosol] + cGMP [extracellular] + H+ [cytosol] + Pi [cytosol] | several | - | ABCC5 or ABCC11 or ABCC4 | -
MAR07735 | heme [cytosol] => heme [extracellular] | several | - | SLC46A1 | 17129779 Closed in the default model.
MAR07774 | NAD+ [cytosol] => NAD+ [extracellular] | several | - | - | -
MAR07781 | ADP [cytosol] => ADP [extracellular] | several | - | - | - Closed in the default model.
MAR07787 | CTP [cytosol] => CTP [extracellular] | several | - | - | - Closed in the default model.
MAR07798 | CO [cytosol] <=> CO [extracellular] | several | - | - | -
MAR07896 | ethanolamine [cytosol] <=> ethanolamine [extracellular] | several | - | - | -
MAR07898 | ITP [cytosol] <=> ITP [extracellular] | several | - | - | -
MAR07900 | dITP [cytosol] <=> dITP [extracellular] | several | - | - | -
MAR07903 | malonate [cytosol] => malonate [extracellular] | several | - | - | - Closed in the default model.
MAR07904 | Na+ [extracellular] + selenate [extracellular] => Na+ [cytosol] + selenate [cytosol] | several | - | SLC13A1 | -
MAR07905 | ADP-ribose [cytosol] <=> ADP-ribose [extracellular] | several | - | CD38 | -
MAR07906 | dihydroneopterin [cytosol] <=> dihydroneopterin [extracellular] | several | - | - | -
MAR07961 | 6beta-hydroxytestosterone [cytosol] => 6beta-hydroxytestosterone [extracellular] | several | - | - | - Closed in the default model.
MAR07964 | ATP [cytosol] + estrone-glucuronide [cytosol] + H2O [cytosol] => ADP [cytosol] + estrone-glucuronide [extracellular] + H+ [cytosol] + Pi [cytosol] | several | - | ABCC3 | - Closed in the default model.
MAR07967 | androsterone-glucuronide [cytosol] + ATP [cytosol] + H2O [cytosol] => ADP [cytosol] + androsterone-glucuronide [extracellular] + H+ [cytosol] + Pi [cytosol] | several | - | ABCC1 | -
MAR07975 | 5alpha-dihydrotestosterone-sulfate [cytosol] => 5alpha-dihydrotestosterone-sulfate [extracellular] | several | - | - | - Closed in the default model.
MAR07979 | testosterone sulfate [cytosol] => testosterone sulfate [extracellular] | several | - | - | - Closed in the default model.
MAR07982 | ATP [cytosol] + etiocholan-3alpha-ol-17-one 3-glucuronide [cytosol] + H2O [cytosol] => ADP [cytosol] + etiocholan-3alpha-ol-17-one 3-glucuronide [extracellular] + H+ [cytosol] + Pi [cytosol] | several | - | ABCC1 | -
MAR07986 | 16-glucuronide-estriol [cytosol] + ATP [cytosol] + H2O [cytosol] => 16-glucuronide-estriol [extracellular] + ADP [cytosol] + H+ [cytosol] + Pi [cytosol] | several | - | ABCC1 | -
MAR07990 | 5alpha-dihydrotestosterone-glucuronide [cytosol] + ATP [cytosol] + H2O [cytosol] => 5alpha-dihydrotestosterone-glucuronide [extracellular] + ADP [cytosol] + H+ [cytosol] + Pi [cytosol] | several | - | ABCC1 | -
MAR07994 | vitamin D2 [cytosol] <=> vitamin D2 [extracellular] | several | - | - | -
MAR07997 | 25-hydroxyvitamin D2 [cytosol] <=> 25-hydroxyvitamin D2 [extracellular] | several | - | - | -
MAR08010 | calcidiol [cytosol] <=> calcidiol [extracellular] | several | - | - | -
MAR08023 | [protein]-L-lysine [cytosol] <=> [protein]-L-lysine [extracellular] | several | - | - | -
MAR01597: Peptide (Lysine) Nuclear Transport via Diffusion | [protein]-L-lysine [extracellular] <=> [protein]-L-lysine [nucleus] | several | 3.1.4.17 | - | -
MAR08031 | debrisoquin [cytosol] <=> debrisoquin [extracellular] | several | - | SLC22A2 | -
MAR08033 | 4-hydroxy-debrisoquine [cytosol] <=> 4-hydroxy-debrisoquine [extracellular] | several | - | - | -
MAR08035 | 4-nitrocatechol [cytosol] => 4-nitrocatechol [extracellular] | several | - | - | - Closed in the default model.
MAR08039 | coumarin [cytosol] => coumarin [extracellular] | several | - | - | - Closed in the default model.
MAR08041 | umbelliferone [cytosol] => umbelliferone [extracellular] | several | - | - | - Closed in the default model.
MAR08042 | antipyrine [cytosol] <=> antipyrine [extracellular] | several | - | - | -
MAR08044 | edaravone [cytosol] <=> edaravone [extracellular] | several | - | - | -
MAR08045 | omeprazole [cytosol] <=> omeprazole [extracellular] | several | - | - | -
MAR08047 | 5-hydroxy-omeprazole [cytosol] <=> 5-hydroxy-omeprazole [extracellular] | several | - | - | -
MAR08048 | paclitaxel [cytosol] => paclitaxel [extracellular] | several | - | - | - Closed in the default model.
MAR08050 | 6-hydroxypaclitaxel [cytosol] => 6-hydroxypaclitaxel [extracellular] | several | - | - | - Closed in the default model.
MAR08051 | tolbutamide [cytosol] => tolbutamide [extracellular] | several | - | - | - Closed in the default model.
MAR08053 | 4-hydroxy-tolbutamide [cytosol] => 4-hydroxy-tolbutamide [extracellular] | several | - | - | - Closed in the default model.
MAR08054 | nifedipine [cytosol] => nifedipine [extracellular] | several | - | - | - Closed in the default model.
MAR08056 | hydroxy-nifedipine [cytosol] => hydroxy-nifedipine [extracellular] | several | - | - | - Closed in the default model.
MAR08057 | ebastine [cytosol] => ebastine [extracellular] | several | - | - | - Closed in the default model.
MAR08061 | hydroxylated-ebastine [cytosol] => hydroxylated-ebastine [extracellular] | several | - | - | - Closed in the default model.
MAR08073 | deoxyribose [cytosol] => deoxyribose [extracellular] | several | - | - | - Closed in the default model.
MAR08079 | 2-methylcitrate [cytosol] <=> 2-methylcitrate [extracellular] | several | - | - | -
MAR08080 | 3,4-dihydroxyphenylethyleneglycol [cytosol] <=> 3,4-dihydroxyphenylethyleneglycol [extracellular] | several | - | - | -
MAR08095 | norepinephrine sulfate [cytosol] => norepinephrine sulfate [extracellular] | several | - | - | -
MAR08101 | 4-nitrophenyl-sulfate [cytosol] => 4-nitrophenyl-sulfate [extracellular] | several | - | - | - Closed in the default model.
MAR08103 | 4-pyridoxate [cytosol] + ATP [cytosol] + H2O [cytosol] => 4-pyridoxate [extracellular] + ADP [cytosol] + H+ [cytosol] + Pi [cytosol] | several | - | - | -
MAR08104 | 5-alpha-dihydrotestosterone [cytosol] <=> 5-alpha-dihydrotestosterone [extracellular] | several | - | - | -
MAR08154 | gal-glcnac-gal-globoside [cytosol] => gal-glcnac-gal-globoside [extracellular] | several | - | - | - Closed in the default model.
MAR08158 | sialyl(1,3)-sialyl(2,6)-galactosylgloboside [cytosol] => sialyl(1,3)-sialyl(2,6)-galactosylgloboside [extracellular] | several | - | - | - Closed in the default model.
MAR08161 | sialyl(2,3)-sialyl(2,6)-galactosylgloboside [cytosol] => sialyl(2,3)-sialyl(2,6)-galactosylgloboside [extracellular] | several | - | - | - Closed in the default model.
MAR08164 | disialylgalactosylgloboside [cytosol] <=> disialylgalactosylgloboside [extracellular] | several | - | - | -
MAR08214 | digalactosylceramidesulfate [cytosol] => digalactosylceramidesulfate [extracellular] | several | - | - | - Closed in the default model.
MAR08223 | fucosyl-galactosylgloboside [cytosol] => fucosyl-galactosylgloboside [extracellular] | several | - | - | - Closed in the default model.
MAR08225 | acetyl-CoA [cytosol] <=> acetyl-CoA [Golgi apparatus] | several | - | SLC33A1 | -
MAR08229 | 9-O-acetylated-GD3 [cytosol] <=> 9-O-acetylated-GD3 [extracellular] | several | - | - | -
MAR08231 | 9-O-acetylated-GT3 [cytosol] <=> 9-O-acetylated-GT3 [extracellular] | several | - | - | -
MAR08240 | sphinganine-1-phosphate [cytosol] <=> sphinganine-1-phosphate [extracellular] | several | - | - | -
MAR08247 | sphingosylphosphorylcholine [cytosol] => sphingosylphosphorylcholine [extracellular] | several | - | - | - Closed in the default model.
MAR08253 | galgalgalthcrm heparan sulfate [cytosol] => galgalgalthcrm heparan sulfate [extracellular] | several | - | - | - Closed in the default model.
MAR08266 | fucacgalfucgalacglcgalgluside heparan sulfate [cytosol] => fucacgalfucgalacglcgalgluside heparan sulfate [extracellular] | several | - | - | - Closed in the default model.
MAR08270 | fucgalfucgalacglcgalgluside heparan sulfate [cytosol] => fucgalfucgalacglcgalgluside heparan sulfate [extracellular] | several | - | - | - Closed in the default model.
MAR08273 | glycolipid [cytosol] => glycolipid [extracellular] | several | - | - | - Closed in the default model.
MAR08283 | galfuc12gal14acglcgalgluside heparan sulfate [cytosol] => galfuc12gal14acglcgalgluside heparan sulfate [extracellular] | several | - | - | - Closed in the default model.
MAR08290 | type III A glycolipid [cytosol] => type III A glycolipid [extracellular] | several | - | - | - Closed in the default model.
MAR08297 | type IIIAb [cytosol] => type IIIAb [extracellular] | several | - | - | - Closed in the default model.
MAR08300 | galfucgalacglcgal14acglcgalgluside heparan sulfate [cytosol] => galfucgalacglcgal14acglcgalgluside heparan sulfate [extracellular] | several | - | - | - Closed in the default model.
MAR08304 | galgalfucfucgalacglcgalacglcgal14acglcgalgluside heparan sulfate [cytosol] => galgalfucfucgalacglcgalacglcgal14acglcgalgluside heparan sulfate [extracellular] | several | - | - | - Closed in the default model.
MAR08311 | fucfucfucgalacglc13galacglcgal14acglcgalgluside heparan sulfate [cytosol] <=> fucfucfucgalacglc13galacglcgal14acglcgalgluside heparan sulfate [extracellular] | several | - | - | -
MAR08313 | fucfuc132galacglcgal14acglcgalgluside heparan sulfate [cytosol] => fucfuc132galacglcgal14acglcgalgluside heparan sulfate [extracellular] | several | - | - | - Closed in the default model.
MAR08315 | fucfucfucgalacglcgal14acglcgalgluside heparan sulfate [cytosol] => fucfucfucgalacglcgal14acglcgalgluside heparan sulfate [extracellular] | several | - | - | - Closed in the default model.
MAR08321 | IV3Neu5Ac,III4Fuc-Lc4Cer [cytosol] <=> IV3Neu5Ac,III4Fuc-Lc4Cer [extracellular] | several | - | - | -
MAR08324 | lacto-N-fucopentaosyl-III-ceramide [cytosol] => lacto-N-fucopentaosyl-III-ceramide [extracellular] | several | - | - | - Closed in the default model.
MAR08329 | 3,8-LD1 [cytosol] <=> 3,8-LD1 [extracellular] | several | - | - | -
MAR08336 | III3Fuc-nLc6Cer [cytosol] => III3Fuc-nLc6Cer [extracellular] | several | - | - | - Closed in the default model.
MAR08339 | VI3NeuAc-nLc6Cer [cytosol] => VI3NeuAc-nLc6Cer [extracellular] | several | - | - | - Closed in the default model.
MAR08340 | L-arabinose [cytosol] <=> L-arabinose [extracellular] | several | - | - | -
MAR08343 | L-arabitol [cytosol] => L-arabitol [extracellular] | several | - | - | -
MAR08374 | chitin-component [cytosol] => chitin-component [extracellular] | several | - | - | - Closed in the default model.
MAR08408 | H2O2 [cytosol] => H2O2 [extracellular] | several | - | - | - Closed in the default model.
MAR08420 | 2,6-dimethylheptanoyl-carnitine [cytosol] => 2,6-dimethylheptanoyl-carnitine [extracellular] | several | - | - | - Closed in the default model.
MAR08520 | 1-alkyl-2-lysoglycerol-3-phosphocholine [cytosol] => 1-alkyl-2-lysoglycerol-3-phosphocholine [extracellular] | several | - | - | - Closed in the default model.
MAR08536 | tyramine-O-sulfate [cytosol] => tyramine-O-sulfate [extracellular] | several | - | - | - Closed in the default model.
MAR08567 | maltodecaose [cytosol] => maltodecaose [extracellular] | several | - | - | - Closed in the default model.
MAR08586 | maltose [cytosol] <=> maltose [extracellular] | several | - | SLC2A3 | -
MAR08593 | androsterone [cytosol] <=> androsterone [extracellular] | several | - | - | -
MAR08595 | limonene [cytosol] <=> limonene [extracellular] | several | - | - | -
MAR08597 | (-)-trans-carveol [cytosol] <=> (-)-trans-carveol [extracellular] | several | - | - | -
MAR08599 | perillyl alcohol [cytosol] => perillyl alcohol [extracellular] | several | - | - | - Closed in the default model.
MAR08600 | (+)-alpha-pinene [cytosol] => (+)-alpha-pinene [extracellular] | several | - | - | - Closed in the default model.
MAR08602 | alpha-pinene-oxide [cytosol] => alpha-pinene-oxide [extracellular] | several | - | - | - Closed in the default model.
MAR08612 | aquacob(III)alamin [extracellular] => aquacob(III)alamin [cytosol] | several | - | - | -
MAR08636 | cytosine [cytosol] <=> cytosine [extracellular] | several | - | SLC29A2 | -
MAR08678 | cortisol [cytosol] <=> cortisol [extracellular] | several | - | - | -
MAR08679 | corticosterone [cytosol] <=> corticosterone [extracellular] | several | - | - | -
MAR08686 | 3-mercaptolactate-cysteine-disulfide [cytosol] => 3-mercaptolactate-cysteine-disulfide [extracellular] | several | - | - | - Closed in the default model.
MAR08696 | beta-carotene [cytosol] <=> beta-carotene [extracellular] | several | - | - | -
MAR08723 | dopamine-3-O-sulfate [cytosol] => dopamine-3-O-sulfate [extracellular] | several | - | - | -
MAR08732 | 3 Na+ [extracellular] + selenate [extracellular] => 3 Na+ [cytosol] + selenate [cytosol] | several | - | SLC13A1 | - Closed in the default model.
MAR08760 | D-tagatose [extracellular] => D-tagatose [cytosol] | several | - | - | - Closed in the default model.
MAR08797 | phenylacetylglutamine [cytosol] <=> phenylacetylglutamine [extracellular] | several | - | - | -
MAR08846 | dehydroascorbic acid [cytosol] <=> dehydroascorbic acid [extracellular] | several | - | SLC2A3 or SLC2A1 or SLC2A4 | -
MAR08849 | 3,5,3-triiodothyronine-4-sulfate [cytosol] => 3,5,3-triiodothyronine-4-sulfate [extracellular] | several | - | - | - Closed in the default model.
MAR08850 | ATP [cytosol] + H2O [cytosol] + testosterone glucuronide [cytosol] => ADP [cytosol] + H+ [cytosol] + Pi [cytosol] + testosterone glucuronide [extracellular] | several | - | ABCC1 | -
MAR08852 | testosterone [cytosol] <=> testosterone [extracellular] | several | - | - | -
MAR08853 | 3 Na+ [extracellular] + thiosulfate [extracellular] => 3 Na+ [cytosol] + thiosulfate [cytosol] | several | - | SLC13A1 | - Closed in the default model.
MAR08854 | thromboxane A2 [cytosol] <=> thromboxane A2 [extracellular] | several | - | - | -
MAR08861 | H2O [cytosol] + urea [cytosol] => H2O [extracellular] + urea [extracellular] | several | - | SLC14A2 or SLC14A1 | - Closed in the default model.
MAR08863 | 12-hydroxydodecanoic acid [cytosol] => 12-hydroxydodecanoic acid [extracellular] | several | - | - | - Closed in the default model.
MAR08864 | 14-hydroxytetradecanoic acid [cytosol] => 14-hydroxytetradecanoic acid [extracellular] | several | - | - | - Closed in the default model.
MAR08865 | 16-hydroxyhexadecanoic acid [cytosol] => 16-hydroxyhexadecanoic acid [extracellular] | several | - | - | - Closed in the default model.
MAR08866 | 19-hydroxytestosterone [cytosol] <=> 19-hydroxytestosterone [extracellular] | several | - | - | -
MAR08869 | aflatoxin B1-exo-8,9-epoxide [cytosol] <=> aflatoxin B1-exo-8,9-epoxide [extracellular] | several | - | - | -
MAR08870 | estradiol-17beta [cytosol] <=> estradiol-17beta [extracellular] | several | - | - | -
MAR08873 | IV3NeuAc,III3Fuc-nLc4Cer [cytosol] => IV3NeuAc,III3Fuc-nLc4Cer [extracellular] | several | - | - | - Closed in the default model.
MAR08878 | globoside [cytosol] <=> globoside [extracellular] | several | - | - | -
MAR08881 | GD1beta [cytosol] => GD1beta [extracellular] | several | - | - | - Closed in the default model.
MAR08883 | GD1c [cytosol] <=> GD1c [extracellular] | several | - | - | -
MAR08889 | betaine [extracellular] + 2 Na+ [extracellular] => betaine [cytosol] + 2 Na+ [cytosol] | several | - | SLC6A12 | - Closed in the default model.
MAR08892 | ATP [cytosol] + H2O [cytosol] + K+ [extracellular] => ADP [cytosol] + H+ [cytosol] + K+ [cytosol] + Pi [cytosol] | several | 3.6.3.10 | (ATP4A and ATP4B) or (ATP12A and ATP4B) | - Closed in the default model.
MAR08893 | glycerate [cytosol] => glycerate [extracellular] | several | - | - | -
MAR08896 | GP1calpha [cytosol] <=> GP1calpha [extracellular] | several | - | - | -
MAR08898 | GP1c [cytosol] => GP1c [extracellular] | several | - | - | - Closed in the default model.
MAR08899 | GQ1balpha [cytosol] <=> GQ1balpha [extracellular] | several | - | - | -
MAR08901 | GQ1b [cytosol] <=> GQ1b [extracellular] | several | - | - | -
MAR08903 | GT1a [cytosol] <=> GT1a [extracellular] | several | - | - | -
MAR08905 | 4-hydroxy-17beta-estradiol [cytosol] <=> 4-hydroxy-17beta-estradiol [extracellular] | several | - | - | -
MAR08907 | 4-hydroxyphenylacetate [cytosol] <=> 4-hydroxyphenylacetate [extracellular] | several | - | - | -